One subsystem of 1349.244 (emmamglass/Bacterial_Pathogens_GENRE_Database), a genome-scale metabolic model of Streptococcus uberis: 18 reactions and 28 genes.
The model file names no subsystems; reactions are grouped by the subsystem or pathway that their identifiers have in BiGG, VMH, KEGG or MetaCyc, so a group may be only a fragment of its pathway.
The model names genes by KEGG entries, such as sub:SUB0662. These are probably homologs, not this organism's own genes.

reaction | equation | compartment | EC | gene rule | PMID
Adenosine Diphosphate Glucose Pyrophosphorylase | Glucose-1-phosphate + ATP → ADPglucose + PPi | cytosol | 2.7.7.27 | sub:SUB0662 or sub:SUB0663 | -
D-xylose xylohydrolase | H2O → beta-D-Xylose | cytosol | 3.2.1.37 | pms:KNP414_01380 or bths:CNY62_05685 or hol:HORIV_58920 | -
Protein-N(pai)-phosphohistidine:sugar N(pai)-phosphotransferase | Maltose + Protein N-pros-phosphohistidine ⇌ maltose-6-phosphate + Protein histidine | cytosol | 2.7.1.69 | sub:SUB0236 | -
R06212 | Sucrose + Protein N-pros-phosphohistidine ⇌ 6-Phosphosucrose + Protein histidine | cytosol | 2.7.1.69 | sub:SUB1543 or cpat:CLPA_c29830 | -
Beta-Fructofuranosidase | H2O + 6-Phosphosucrose ⇌ D-glucose-6-phosphate + D-Fructose | cytosol | 3.2.1.26 | sub:SUB1544 or sub:SUB0307 | -
rxn11965 | TRHL + Protein N-pros-phosphohistidine ⇌ Trehalose 6-phosphate + Protein histidine | cytosol | 2.7.1.69 | sub:SUB1763 | -
Alpha,Alpha-Trehalose-6-Phosphate Phosphoglucohydrolase | Trehalose 6-phosphate + H2O ⇌ ALPHA-D-GLUCOSE + 6-O-phosphonato-alpha-D-glucopyranose | cytosol | 3.2.1.122 | sub:SUB1762 | -
R06088 | H2O + Sucrose ⇌ FRUCTOSE + ALPHA-D-GLUCOSE | cytosol | 3.2.1.20, 3.2.1.26, 3.2.1.48 | sub:SUB1544 or lan:Lacal_0669 or sub:SUB0307 or laci:CW733_16145 | -
maltose glucohydrolase | H2O + Maltose ⇌ 2 ALPHA-D-GLUCOSE | cytosol | 3.2.1.20 | lan:Lacal_0669 or laci:CW733_16145 | -
Isomaltose 6-alpha-D-glucanohydrolase | Brachiose + H2O ⇌ beta-D-Glucose + ALPHA-D-GLUCOSE | cytosol | 3.2.1.10 | cbe:Cbei_0735 | -
Cellobiose Glucohydrolase | H2O + CELB ⇌ 2 beta-D-Glucose | cytosol | 3.2.1.21 | now:GBF35_11770 | -
Hexokinase | ATP + FRUCTOSE ⇌ ADP + H+ + 6-O-phosphonato-beta-D-fructofuranose | cytosol | 2.7.1.1, 2.7.1.4 | sub:SUB1542 or sub:SUB0308 | -
Glycoside Hydrolase Family 77 Protein, Located In Cytosol | Maltose ⇌ D-Glucose + Amylose | cytosol | 2.4.1.25 | sub:SUB1141 | -
D-Glucoside glucohydrolase | D-Glucoside + H2O ⇌ ROH + D-Glucose | cytosol | 3.2.1.21 | now:GBF35_11770 | -
1,4-alpha-D-Glucan:orthophosphate alpha-D-glucosyltransferase | Amylose + Glucose-1-phosphate ⇌ Starch + Phosphate | cytosol | 2.4.1.1 | sub:SUB1141 or sub:SUB0665 or sub:SUB1140 or axl:AXY_17360 or sub:SUB0660 | -
UDP-glucose:glycogen 4-alpha-D-glucosyltransferase | UDP → UDP-glucose | cytosol | 2.4.1.11, 2.4.1.12, 2.4.1.168 | lyg:C1N55_20180 or mib:UY43_C0001G0678 | -
beta-D-Glucose 1-phosphate 1,6-phosphomutase | beta-D-Glucose 1-phosphate ⇌ beta-D-Glucose 6-phosphate | cytosol | 5.4.2.6 | fco:FCOL_01800 or spat:A0O21_02840 or stb:SGPB_0707 | -
1,4-alpha-D-glucan glucohydrolase | H2O → beta-D-Glucose | cytosol | 3.2.1.21, 3.2.1.3 | now:GBF35_11770 | -

Subsystem: Starch and sucrose metabolism